# Vancomycin resistance - Stutzerimonas stutzeri 28a24
KEGG pathway pstt01502
Organism: Stutzerimonas stutzeri 28a24 (Prokaryotes > Bacteria > other Gammaproteobacteria > Stutzerimonas)
Genes are placed on KEGG's reference pathway by orthology. The organism may not use every step.
Only part of this genome's gene assignments is listed here.
Class: Human Diseases > Drug resistance: antimicrobial

Genes:
  CH92_16895: phospho-N-acetylmuramoyl-pentapeptide-transferase [K01000; EC 2.7.8.13]
  alr (CH92_17940): alanine racemase [K01775; EC 5.1.1.1]
  CH92_16870: D-alanine--D-alanine ligase [K01921; EC 6.3.2.4]
  CH92_16900: UDP-N-acetylmuramoyl-tripeptide--D-alanyl-D-alanine ligase [K01929; EC 6.3.2.10]
  murG (CH92_16880): UDP-diphospho-muramoylpentapeptide beta-N-acetylglucosaminyltransferase [K02563; EC 2.4.1.227]
